eciML1515_PRESTO (HanhanXioyoge/ECOMAP): Intracellular demand
Organism: Escherichia coli str. K-12 substr. MG1655
6 reactions.
The model file names no subsystems; reactions are grouped by the subsystem or pathway that their identifiers have in BiGG, VMH, KEGG or MetaCyc, so a group may be only a fragment of its pathway.

Boundary reactions, cytosol, leaves the system: P-Cresol; 5'-deoxyribose; Aminoacetaldehyde; S-Adenosyl-4-methylthio-2-oxobutanoate; (2R,4S)-2-methyl-2,3,3,4-tetrahydroxytetrahydrofuran; Oxamate.